Pathway: Metabolic pathways - Horticoccus luteus (part 4 of 6)
KEGG pathway ole01100
Organism: Horticoccus luteus (Prokaryotes > Bacteria > Verrucomicrobiota > Horticoccus)
The steps and any description are KEGG's general ones. This genome's genes are matched to them by orthology.

Methionine degradation (module M00035, partly present):
(4) L-Serine + L-Homocysteine <=> L-Cystathionine. Reaction R01290. No gene is listed for this step.

C1-unit interconversion, prokaryotes (module M00140, partly present):
(1) Tetrahydrofolate <=> 5,10-Methylenetetrahydrofolate. Reaction R00945 (K0B96_04755), as in step 1 of module M00346.
(2) 5,10-Methylenetetrahydrofolate <=> 5,10-Methenyltetrahydrofolate. 5,10-Methylenetetrahydrofolate + NADP+ <=> 5,10-Methenyltetrahydrofolate + NADPH (R01220, EC 1.5.1.5). Catalysed by methylenetetrahydrofolate dehydrogenase (NADP+) / methenyltetrahydrofolate cyclohydrolase: folD (K0B96_04095).
(3) 5,10-Methenyltetrahydrofolate <=> 10-Formyltetrahydrofolate. 5,10-Methenyltetrahydrofolate + H2O <=> 10-Formyltetrahydrofolate + H+ (R01655, EC 3.5.4.9). Catalysed by methylenetetrahydrofolate dehydrogenase (NADP+) / methenyltetrahydrofolate cyclohydrolase: folD.
(4) 10-Formyltetrahydrofolate <=> Tetrahydrofolate. Reaction R00943. No gene is listed for this step.

Denitrification, nitrate => nitrogen (module M00529, partly present):
(1) Nitrate <=> Nitrite. Reaction R00798. No gene is listed for this step.
(2) Nitrite <=> Nitric oxide. Nitric oxide + H2O + Ferricytochrome c <=> Nitrite + Ferrocytochrome c + H+ (R00783, EC 1.7.2.1). Catalysed by nitrite reductase (NO-forming): nirK (K0B96_15965). Alternatively: Nitric oxide + H2O + Oxidized azurin <=> Nitrite + Reduced azurin + H+ (R00785, EC 1.7.2.1). Catalysed by nitrite reductase (NO-forming): nirK.
(3) Nitric oxide <=> Nitrous oxide. Reaction R00294. No gene is listed for this step.
(4) Nitrous oxide <=> Nitrogen. Nitrogen + 2 Ferricytochrome c + H2O <=> Nitrous oxide + 2 Ferrocytochrome c + 2 H+ (R02804, EC 1.7.2.4). Catalysed by nitrous-oxide reductase: nosZ (K0B96_16410).

Isoleucine biosynthesis, pyruvate => 2-oxobutanoate (module M00535, partly present):
(1) Pyruvate <=> (R)-2-Methylmalate. Reaction R07399. No gene is listed for this step.
(2) (R)-2-Methylmalate <=> 2-Methylmaleate. (R)-2-Methylmalate <=> 2-Methylmaleate + H2O (R03896, EC 4.2.1.35). Catalysed by 3-isopropylmalate/(R)-2-methylmalate dehydratase large subunit: leuC; 3-isopropylmalate/(R)-2-methylmalate dehydratase small subunit: leuD.
(3) 2-Methylmaleate <=> D-erythro-3-Methylmalate. 2-Methylmaleate + H2O <=> D-erythro-3-Methylmalate (R03898, EC 4.2.1.35). Catalysed by 3-isopropylmalate/(R)-2-methylmalate dehydratase large subunit: leuC; 3-isopropylmalate/(R)-2-methylmalate dehydratase small subunit: leuD.
(4) D-erythro-3-Methylmalate <=> 2-Oxobutanoate. 2-Oxobutanoate + CO2 + NADH + H+ <=> D-erythro-3-Methylmalate + NAD+ (R00994, EC 1.1.1.85). Catalysed by 3-isopropylmalate dehydrogenase: leuB.

Und-P-alpha-L-Ara4N biosynthesis, UDP-Glc => UDP-L-Ara4FN => Und-P-alpha-L-Ara4N (module M00761, partly present):
(1) UDP-glucose <=> UDP-glucuronate. Reaction R00286 (K0B96_07295), as in step 1 of module M00999.
(2) UDP-glucuronate <=> UDP-L-Ara4O. Reaction R07658. No gene is listed for this step.
(3) UDP-L-Ara4O <=> UDP-L-Ara4N. Reaction R07659. No gene is listed for this step.
(4) UDP-L-Ara4N <=> UDP-L-Ara4FN. Reaction R07660. No gene is listed for this step.
(5) UDP-L-Ara4FN <=> Undecaprenyl phosphate alpha-L-Ara4FN. UDP-L-Ara4FN + di-trans,poly-cis-Undecaprenyl phosphate <=> Undecaprenyl phosphate alpha-L-Ara4FN + UDP (R07661, EC 2.4.2.53). Catalysed by undecaprenyl-phosphate 4-deoxy-4-formamido-L-arabinose transferase: K0B96_16815.
(6) Undecaprenyl phosphate alpha-L-Ara4FN <=> Undecaprenyl phosphate alpha-L-Ara4N. Undecaprenyl phosphate alpha-L-Ara4FN + H2O <=> Undecaprenyl phosphate alpha-L-Ara4N + Formate (R07662, EC 3.5.1.-). Catalysed by undecaprenyl phosphate-alpha-L-ara4FN deformylase: K0B96_16800.

dTDP-D-Fuc4NAc biosynthesis, Glc-1P => dTDP-D-Fuc4NAc (module M01025, partly present):
(1) D-Glucose 1-phosphate <=> dTDP-glucose. dTTP + D-Glucose 1-phosphate <=> Diphosphate + dTDP-glucose (R02328, EC 2.7.7.24). Catalysed by glucose-1-phosphate thymidylyltransferase: rfbA (K0B96_09415).
(2) dTDP-glucose <=> dTDP-4-oxo-6-deoxy-D-glucose. dTDP-glucose <=> dTDP-4-oxo-6-deoxy-D-glucose + H2O (R06513, EC 4.2.1.46). Catalysed by dTDP-glucose 4,6-dehydratase: rfbB (K0B96_09410).
(3) dTDP-4-oxo-6-deoxy-D-glucose <=> dTDP-4-amino-4,6-dideoxy-D-galactose. dTDP-4-amino-4,6-dideoxy-D-galactose + 2-Oxoglutarate <=> dTDP-4-oxo-6-deoxy-D-glucose + L-Glutamate (R04438, EC 2.6.1.59). Catalysed by dTDP-4-amino-4,6-dideoxygalactose transaminase: rffA (K0B96_03910).
(4) dTDP-4-amino-4,6-dideoxy-D-galactose <=> dTDP-4-acetamido-4,6-dideoxy-alpha-D-galactose. Reaction R10142. No gene is listed for this step.

Serine biosynthesis, glycerate-3P => serine (module M00020, partly present):
(1) 3-Phospho-D-glycerate <=> 3-Phosphonooxypyruvate. 3-Phospho-D-glycerate + NAD+ <=> 3-Phosphonooxypyruvate + NADH + H+ (R01513, EC 1.1.1.95). Catalysed by D-3-phosphoglycerate dehydrogenase / 2-oxoglutarate reductase: serA (K0B96_08025), K0B96_14755, K0B96_15495.
(2) 3-Phosphonooxypyruvate <=> O-Phospho-L-serine. Reaction R04173. No gene is listed for this step.
(3) O-Phospho-L-serine <=> L-Serine. O-Phospho-L-serine + H2O <=> L-Serine + Orthophosphate (R00582, EC 3.1.3.3). Catalysed by phosphoserine phosphatase: K0B96_07925.

Galactose degradation, Leloir pathway, galactose => alpha-D-glucose-1P (module M00632, partly present):
(1) D-Galactose <=> alpha-D-Galactose. Reaction R10619. No gene is listed for this step.
(2) alpha-D-Galactose <=> alpha-D-Galactose 1-phosphate. ATP + alpha-D-Galactose <=> ADP + alpha-D-Galactose 1-phosphate (R01092, EC 2.7.1.6). Catalysed by galactokinase: galK (K0B96_01750).
(3) alpha-D-Galactose 1-phosphate + UDP-glucose <=> UDP-alpha-D-galactose + D-Glucose 1-phosphate. Reaction R00955. No gene is listed for this step.
(4) UDP-alpha-D-galactose <=> UDP-glucose. UDP-glucose <=> UDP-alpha-D-galactose (R00291, EC 5.1.3.2). Catalysed by UDP-glucose 4-epimerase: K0B96_05265, galE (K0B96_08440).

Hydroxyproline degradation, trans-4-hydroxy-L-proline => 2-oxoglutarate (module M00948, partly present):
(1) Hydroxyproline <=> cis-4-Hydroxy-D-proline (R03296, EC 5.1.1.8). Catalysed by 4-hydroxyproline epimerase: K0B96_03380.
(2) cis-4-Hydroxy-D-proline <=> 1-Pyrroline-4-hydroxy-2-carboxylate. Reaction R11428. No gene is listed for this step.
(3) 1-Pyrroline-4-hydroxy-2-carboxylate <=> 2,5-Dioxopentanoate. Reaction R02280. No gene is listed for this step.
(4) 2,5-Dioxopentanoate <=> 2-Oxoglutarate. 2,5-Dioxopentanoate + NADP+ + H2O <=> 2-Oxoglutarate + NADPH + H+ (R00264, EC 1.2.1.26, 1.2.1.3). Catalysed by aldehyde dehydrogenase (NAD+): K0B96_02660; 2,5-dioxopentanoate dehydrogenase: K0B96_03390.

Guanine ribonucleotide degradation, GMP => Urate (module M00959, partly present):
(1) GMP <=> Guanosine. GMP + H2O <=> Guanosine + Orthophosphate (R01227, EC 3.1.3.5). Catalysed by 5'/3'-nucleotidase: surE (K0B96_11040).
(2) Guanosine <=> Guanine. Guanosine + Orthophosphate <=> Guanine + alpha-D-Ribose 1-phosphate (R02147, EC 2.4.2.1). Catalysed by purine-nucleoside phosphorylase: K0B96_05225; purine/pyrimidine-nucleoside phosphorylase: K0B96_00090.
(3) Guanine <=> Xanthine. Reaction R01676. No gene is listed for this step.
(4) Xanthine <=> Urate. Reaction R02103 or R02107. No gene is listed for this step.

GDP-DDmanHep biosynthesis, sedoheptulose-7P => GDP-DDmanHep (module M01028, partly present):
(1) Sedoheptulose 7-phosphate <=> D-glycero-alpha-D-manno-Heptose 7-phosphate (R09769, EC 5.3.1.28). Catalysed by D-sedoheptulose 7-phosphate isomerase: K0B96_03160.
(2) D-glycero-alpha-D-manno-Heptose 7-phosphate <=> D-glycero-alpha-D-manno-Heptose 1,7-bisphosphate. Reaction R09770. No gene is listed for this step.
(3) D-glycero-alpha-D-manno-Heptose 1,7-bisphosphate <=> D-glycero-alpha-D-manno-Heptose 1-phosphate. D-glycero-alpha-D-manno-Heptose 1,7-bisphosphate + H2O <=> D-glycero-alpha-D-manno-Heptose 1-phosphate + Orthophosphate (R09771, EC 3.1.3.83). Catalysed by D-glycero-D-manno-heptose 1,7-bisphosphate phosphatase: K0B96_14000.
(4) D-glycero-alpha-D-manno-Heptose 1-phosphate <=> GDP-D-glycero-alpha-D-manno-heptose. Reaction R09772. No gene is listed for this step.

Further reactions:
- trans-Hexadec-2-enoyl-CoA <=> (S)-3-Hydroxyhexadecanoyl-CoA. (S)-3-Hydroxyhexadecanoyl-CoA <=> trans-Hexadec-2-enoyl-CoA + H2O (R04738, EC 4.2.1.17). Catalysed by 3-hydroxyacyl-CoA dehydrogenase / enoyl-CoA hydratase / 3-hydroxybutyryl-CoA epimerase: K0B96_02910.
- (S)-3-Hydroxyhexadecanoyl-CoA <=> 3-Oxopalmitoyl-CoA. (S)-3-Hydroxyhexadecanoyl-CoA + NAD+ <=> 3-Oxopalmitoyl-CoA + NADH + H+ (R04737, EC 1.1.1.35). Catalysed by 3-hydroxyacyl-CoA dehydrogenase / enoyl-CoA hydratase / 3-hydroxybutyryl-CoA epimerase: K0B96_02910.
- trans-Tetradec-2-enoyl-CoA <=> (S)-3-Hydroxytetradecanoyl-CoA. (S)-3-Hydroxytetradecanoyl-CoA <=> trans-Tetradec-2-enoyl-CoA + H2O (R04740, EC 4.2.1.17). Catalysed by 3-hydroxyacyl-CoA dehydrogenase / enoyl-CoA hydratase / 3-hydroxybutyryl-CoA epimerase: K0B96_02910.
- (S)-3-Hydroxytetradecanoyl-CoA <=> 3-Oxotetradecanoyl-CoA. (S)-3-Hydroxytetradecanoyl-CoA + NAD+ <=> 3-Oxotetradecanoyl-CoA + NADH (R04739, EC 1.1.1.35). Catalysed by 3-hydroxyacyl-CoA dehydrogenase / enoyl-CoA hydratase / 3-hydroxybutyryl-CoA epimerase: K0B96_02910.
- 2-trans-Dodecenoyl-CoA <=> (S)-3-Hydroxydodecanoyl-CoA. (S)-3-Hydroxydodecanoyl-CoA <=> 2-trans-Dodecenoyl-CoA + H2O (R04170, EC 4.2.1.17). Catalysed by 3-hydroxyacyl-CoA dehydrogenase / enoyl-CoA hydratase / 3-hydroxybutyryl-CoA epimerase: K0B96_02910.
- (S)-3-Hydroxydodecanoyl-CoA <=> 3-Oxododecanoyl-CoA. (S)-3-Hydroxydodecanoyl-CoA + NAD+ <=> 3-Oxododecanoyl-CoA + NADH + H+ (R04741, EC 1.1.1.35). Catalysed by 3-hydroxyacyl-CoA dehydrogenase / enoyl-CoA hydratase / 3-hydroxybutyryl-CoA epimerase: K0B96_02910.
- trans-Dec-2-enoyl-CoA <=> (S)-Hydroxydecanoyl-CoA. (S)-Hydroxydecanoyl-CoA <=> trans-Dec-2-enoyl-CoA + H2O (R04744, EC 4.2.1.17). Catalysed by 3-hydroxyacyl-CoA dehydrogenase / enoyl-CoA hydratase / 3-hydroxybutyryl-CoA epimerase: K0B96_02910.
- trans-Oct-2-enoyl-CoA <=> (S)-3-Hydroxyoctanoyl-CoA. (S)-3-Hydroxyoctanoyl-CoA <=> trans-Oct-2-enoyl-CoA + H2O (R04746, EC 4.2.1.17). Catalysed by 3-hydroxyacyl-CoA dehydrogenase / enoyl-CoA hydratase / 3-hydroxybutyryl-CoA epimerase: K0B96_02910.
- (S)-3-Hydroxyoctanoyl-CoA <=> 3-Oxooctanoyl-CoA. (S)-3-Hydroxyoctanoyl-CoA + NAD+ <=> 3-Oxooctanoyl-CoA + NADH + H+ (R04745, EC 1.1.1.35). Catalysed by 3-hydroxyacyl-CoA dehydrogenase / enoyl-CoA hydratase / 3-hydroxybutyryl-CoA epimerase: K0B96_02910.
- trans-Hex-2-enoyl-CoA <=> (S)-Hydroxyhexanoyl-CoA. (S)-Hydroxyhexanoyl-CoA <=> trans-Hex-2-enoyl-CoA + H2O (R04749, EC 4.2.1.17). Catalysed by 3-hydroxyacyl-CoA dehydrogenase / enoyl-CoA hydratase / 3-hydroxybutyryl-CoA epimerase: K0B96_02910.
- (S)-Hydroxyhexanoyl-CoA <=> 3-Oxohexanoyl-CoA. (S)-Hydroxyhexanoyl-CoA + NAD+ <=> 3-Oxohexanoyl-CoA + NADH + H+ (R04748, EC 1.1.1.35). Catalysed by 3-hydroxyacyl-CoA dehydrogenase / enoyl-CoA hydratase / 3-hydroxybutyryl-CoA epimerase: K0B96_02910.
- 3-Oxohexanoyl-CoA <=> Butanoyl-CoA + Acetyl-CoA. Acetyl-CoA + Butanoyl-CoA <=> CoA + 3-Oxohexanoyl-CoA (R01177, EC 2.3.1.9). Catalysed by acetyl-CoA C-acetyltransferase: K0B96_03210.
- Crotonoyl-CoA <=> (S)-3-Hydroxybutanoyl-CoA. (S)-3-Hydroxybutanoyl-CoA <=> Crotonoyl-CoA + H2O (R03026, EC 4.2.1.17). Catalysed by 3-hydroxyacyl-CoA dehydrogenase / enoyl-CoA hydratase / 3-hydroxybutyryl-CoA epimerase: K0B96_02910.
- (S)-3-Hydroxybutanoyl-CoA <=> Acetoacetyl-CoA. (S)-3-Hydroxybutanoyl-CoA + NAD+ <=> Acetoacetyl-CoA + NADH + H+ (R01975, EC 1.1.1.35). Catalysed by 3-hydroxyacyl-CoA dehydrogenase / enoyl-CoA hydratase / 3-hydroxybutyryl-CoA epimerase: K0B96_02910.
- Acetoacetyl-CoA <=> Acetyl-CoA. 2 Acetyl-CoA <=> CoA + Acetoacetyl-CoA (R00238, EC 2.3.1.9). Catalysed by acetyl-CoA C-acetyltransferase: K0B96_03210.
- 3-Hydroxypropionyl-CoA <=> Propenoyl-CoA. 3-Hydroxypropionyl-CoA <=> Propenoyl-CoA + H2O (R03045, EC 4.2.1.17). Catalysed by 3-hydroxyacyl-CoA dehydrogenase / enoyl-CoA hydratase / 3-hydroxybutyryl-CoA epimerase: K0B96_02910.
- 2-Oxoglutarate <=> L-Glutamate. L-Glutamate + NADP+ + H2O <=> 2-Oxoglutarate + Ammonia + NADPH + H+ (R00248, EC 1.4.1.13, 1.4.1.3, 1.4.1.4). Catalysed by glutamate dehydrogenase (NAD(P)+): K0B96_08680; glutamate dehydrogenase (NADP+): gdhA (K0B96_16655); glutamate synthase (NADPH) large chain: gltB (K0B96_16910); glutamate synthase (NADPH) small chain: K0B96_16905.
- D-Erythrose 4-phosphate + Glycerone phosphate <=> Sedoheptulose 1,7-bisphosphate. Sedoheptulose 1,7-bisphosphate <=> Glycerone phosphate + D-Erythrose 4-phosphate (R01829, EC 4.1.2.13). Catalysed by fructose-bisphosphate aldolase, class I: K0B96_16350; fructose-bisphosphate aldolase, class II: K0B96_09665.
- Uroporphyrinogen III <=> Precorrin 2. 2 S-Adenosyl-L-methionine + Uroporphyrinogen III <=> 2 S-Adenosyl-L-homocysteine + Precorrin 2 (R03194, EC 2.1.1.107). Catalysed by uroporphyrin-III C-methyltransferase: cobA (K0B96_12020); uroporphyrinogen III methyltransferase / synthase: K0B96_09890.
- L-2-Aminoadipate 6-semialdehyde <=> L-2-Aminoadipate (R13037). Catalysed by L-aminoadipate-semialdehyde dehydrogenase: K0B96_12065.
- 2-Phosphoglycolate <=> Glycolate. 2-Phosphoglycolate + H2O <=> Glycolate + Orthophosphate (R01334, EC 3.1.3.18). Catalysed by phosphoglycolate phosphatase: K0B96_02710.
- Glycolate + Oxygen <=> Glyoxylate + Hydrogen peroxide (R00475, EC 1.1.3.15). Catalysed by glycolate dehydrogenase FAD-linked subunit: K0B96_05480.
- Uridine <=> alpha-D-Ribose 1-phosphate. Uridine + Orthophosphate <=> Uracil + alpha-D-Ribose 1-phosphate (R01876, EC 2.4.2.2). Catalysed by pyrimidine-nucleoside phosphorylase: K0B96_05310, K0B96_12925; purine/pyrimidine-nucleoside phosphorylase: K0B96_00090.
- D-Ribulose 1-phosphate <=> Glycerone phosphate. D-Ribulose 1-phosphate <=> Glycerone phosphate + Glycolaldehyde (R12696, EC 4.1.2.17). Catalysed by L-fuculose-phosphate aldolase: K0B96_08800.
- Thiamin monophosphate <=> Thiamin diphosphate. ATP + Thiamin monophosphate <=> ADP + Thiamin diphosphate (R00617, EC 2.7.4.16). Catalysed by thiamine-monophosphate kinase: thiL (K0B96_11520).
- Chorismate <=> 4-Hydroxybenzoate. 4-Hydroxybenzoate + Pyruvate <=> Chorismate (R01302, EC 4.1.3.40). Catalysed by chorismate lyase / 3-hydroxybenzoate synthase: K0B96_03010.
- 2-Methoxy-6-all-trans-polyprenyl-1,4-benzoquinol <=> 5-Methoxy-2-methyl-3-(all-trans-polyprenyl)benzene-1,4-diol. S-Adenosyl-L-methionine + 2-Methoxy-6-all-trans-polyprenyl-1,4-benzoquinol <=> S-Adenosyl-L-homocysteine + 5-Methoxy-2-methyl-3-(all-trans-polyprenyl)benzene-1,4-diol (R09737, EC 2.1.1.201). Catalysed by demethylmenaquinone methyltransferase / 2-methoxy-6-polyprenyl-1,4-benzoquinol methylase: ubiE.
- D-Xylulose <=> D-Xylulose 5-phosphate. ATP + D-Xylulose <=> ADP + D-Xylulose 5-phosphate (R01639, EC 2.7.1.17). Catalysed by xylulokinase: xylB (K0B96_05670), K0B96_14665.
- 5-Carboxy-2-pentenoyl-CoA <=> (3S)-3-Hydroxyadipyl-CoA. 5-Carboxy-2-pentenoyl-CoA + H2O <=> (3S)-3-Hydroxyadipyl-CoA (R06942, EC 4.2.1.17). Catalysed by 3-hydroxyacyl-CoA dehydrogenase / enoyl-CoA hydratase / 3-hydroxybutyryl-CoA epimerase: K0B96_02910.
- (3S)-3-Hydroxyadipyl-CoA <=> 3-Oxoadipyl-CoA. (3S)-3-Hydroxyadipyl-CoA + NAD+ <=> 3-Oxoadipyl-CoA + NADH + H+ (R06941, EC 1.1.1.35). Catalysed by 3-hydroxyacyl-CoA dehydrogenase / enoyl-CoA hydratase / 3-hydroxybutyryl-CoA epimerase: K0B96_02910.
- L-Leucine <=> 4-Methyl-2-oxopentanoate. L-Leucine + 2-Oxoglutarate <=> 4-Methyl-2-oxopentanoate + L-Glutamate (R01090, EC 2.6.1.42). Catalysed by branched-chain amino acid aminotransferase: K0B96_07220, ilvE.
- 4-Methyl-2-oxopentanoate + Thiamin diphosphate <=> 3-Methyl-1-hydroxybutyl-ThPP + CO2 (R07601, EC 1.2.4.4). Catalysed by 2-oxoisovalerate dehydrogenase E1 component: K0B96_02915.
- 3-Methyl-1-hydroxybutyl-ThPP + Enzyme N6-(lipoyl)lysine <=> [Dihydrolipoyllysine-residue (2-methylpropanoyl)transferase] S-(3-methylbutanoyl)dihydrolipoyllysine + Thiamin diphosphate (R07602, EC 1.2.4.4). Catalysed by 2-oxoisovalerate dehydrogenase E1 component: K0B96_02915.
- 3-Methylglutaconyl-CoA <=> (S)-3-Hydroxy-3-methylglutaryl-CoA. (S)-3-Hydroxy-3-methylglutaryl-CoA <=> 3-Methylglutaconyl-CoA + H2O (R02085, EC 4.2.1.18). Catalysed by methylglutaconyl-CoA hydratase: K0B96_00775.
- Oxaloacetate <=> L-Aspartate. L-Aspartate + 2-Oxoglutarate <=> Oxaloacetate + L-Glutamate (R00355, EC 2.6.1.1). Catalysed by aspartate aminotransferase: K0B96_08240.
- N-Acetyl-L-citrulline <=> L-Citrulline. N-Acetyl-L-citrulline + H2O <=> Acetate + L-Citrulline (R09107, EC 3.5.1.16). Catalysed by acetylornithine deacetylase: K0B96_11820.
- Anthraniloyl-CoA <=> 2-Methylquinolin-4-ol. Anthraniloyl-CoA + 2 Malonyl-CoA <=> 2-Methylquinolin-4-ol + 3 CO2 + 3 CoA (R12049, EC 2.3.1.-). Catalysed by acyl carrier protein: K0B96_03065, K0B96_03080, K0B96_03935, acpP (K0B96_04120), K0B96_08430.
- Indoleglycerol phosphate <=> Indole. Indoleglycerol phosphate <=> Indole + D-Glyceraldehyde 3-phosphate (R02340, EC 4.2.1.20). Catalysed by tryptophan synthase alpha chain: trpA; tryptophan synthase beta chain: trpB.
- L-2-Amino-6-oxoheptanedioate <=> meso-2,6-Diaminoheptanedioate. meso-2,6-Diaminoheptanedioate + NADP+ + H2O <=> L-2-Amino-6-oxoheptanedioate + Ammonia + NADPH + H+ (R02755, EC 1.4.1.16). Catalysed by diaminopimelate dehydrogenase: K0B96_00385.
- Acetate <=> Acetyl-CoA. ATP + Acetate + CoA <=> AMP + Diphosphate + Acetyl-CoA (R00235, EC 6.2.1.1). Catalysed by acetyl-CoA synthetase: acs (K0B96_08145).
- 2-Amino-3-carboxymuconate semialdehyde <=> 2-Aminomuconate semialdehyde. 2-Amino-3-carboxymuconate semialdehyde <=> 2-Aminomuconate semialdehyde + CO2 (R04323, EC 4.1.1.45). Catalysed by aminocarboxymuconate-semialdehyde decarboxylase: K0B96_06120.
- 5,10-Methylenetetrahydrofolate <=> 5-Methyltetrahydrofolate. 5-Methyltetrahydrofolate + NAD+ <=> 5,10-Methylenetetrahydrofolate + NADH + H+ (R07168, EC 1.5.1.54). Catalysed by methylenetetrahydrofolate reductase (NADH): K0B96_04350; methionine synthase / methylenetetrahydrofolate reductase (NADH): K0B96_08575.
- D-Galactonate <=> 2-Dehydro-3-deoxy-D-galactonate. D-Galactonate <=> 2-Dehydro-3-deoxy-D-galactonate + H2O (R03033, EC 4.2.1.6). Catalysed by galactonate dehydratase: dgoD (K0B96_00820).
- IMP <=> Inosine. IMP + H2O <=> Inosine + Orthophosphate (R01126, EC 3.1.3.5). Catalysed by 5'/3'-nucleotidase: surE.
- AMP <=> Adenosine. AMP + H2O <=> Adenosine + Orthophosphate (R00183, EC 3.1.3.5). Catalysed by 5'/3'-nucleotidase: surE.
- Inosine <=> Hypoxanthine. Inosine + Orthophosphate <=> Hypoxanthine + alpha-D-Ribose 1-phosphate (R01863, EC 2.4.2.1). Catalysed by purine-nucleoside phosphorylase: K0B96_05225; purine/pyrimidine-nucleoside phosphorylase: K0B96_00090.
- 2-trans,6-trans-Farnesal <=> Farnesoic acid. 2-trans,6-trans-Farnesal + NAD+ + H2O <=> Farnesoic acid + NADH + H+ (R08146, EC 1.2.1.3). Catalysed by aldehyde dehydrogenase (NAD+): K0B96_02660.
- 4-Imidazolone-5-propanoate <=> N-Formimino-L-glutamate. 4-Imidazolone-5-propanoate + H2O <=> N-Formimino-L-glutamate (R02288, EC 3.5.2.7). Catalysed by imidazolonepropionase: hutI (K0B96_14070).
- L-Threonine <=> 2-Oxobutanoate. L-Threonine <=> 2-Oxobutanoate + Ammonia (R00996, EC 4.3.1.19). Catalysed by threonine dehydratase: K0B96_00570, K0B96_11815, ilvA (K0B96_17155).
- (Gal)1 (GlcNAc)2 (S)1 <=> (Gal)1 (GlcNAc)1 (S)1. G13074 + H2O <=> G01391 + N-Acetyl-D-glucosamine (R07809, EC 3.2.1.52). Catalysed by hexosaminidase: K0B96_04980.
- (Gal)1 (GlcNAc)2 (S)2 <=> (Gal)1 (GlcNAc)1 (S)1. G13073 + H2O <=> G01391 + N-Acetyl-D-glucosamine 6-sulfate (R07810, EC 3.2.1.52). Catalysed by hexosaminidase: K0B96_04980.
- L-Cystathionine <=> L-Cysteine. L-Cystathionine + H2O <=> L-Cysteine + Ammonia + 2-Oxobutanoate (R01001, EC 4.4.1.1). Catalysed by cystathionine gamma-lyase / homocysteine desulfhydrase: K0B96_16580.
- 7,8-Dihydroneopterin 3'-triphosphate <=> 6-Pyruvoyltetrahydropterin. 7,8-Dihydroneopterin 3'-triphosphate <=> 6-Pyruvoyltetrahydropterin + Triphosphate (R04286, EC 4.2.3.12). Catalysed by 6-pyruvoyltetrahydropterin/6-carboxytetrahydropterin synthase: K0B96_13070.
- UDP-N-acetyl-alpha-D-glucosamine <=> UDP-N-acetyl-3-(1-carboxyvinyl)-D-glucosamine. Phosphoenolpyruvate + UDP-N-acetyl-alpha-D-glucosamine <=> UDP-N-acetyl-3-(1-carboxyvinyl)-D-glucosamine + Orthophosphate (R00660, EC 2.5.1.7). Catalysed by UDP-N-acetylglucosamine 1-carboxyvinyltransferase: K0B96_13010.
- Ammonia <=> L-Glutamine. ATP + L-Glutamate + Ammonia <=> ADP + Orthophosphate + L-Glutamine (R00253, EC 6.3.1.2). Catalysed by glutamine synthetase: K0B96_04530.
- (2R)-3-Sulfolactate <=> 3-Sulfopyruvate. (2R)-3-Sulfolactate + NAD+ <=> 3-Sulfopyruvate + NADH + H+ (R07136, EC 1.1.1.37). Catalysed by malate dehydrogenase: K0B96_01730.
- L-Tyrosine <=> 3-(4-Hydroxyphenyl)pyruvate. L-Tyrosine + 2-Oxoglutarate <=> 3-(4-Hydroxyphenyl)pyruvate + L-Glutamate (R00734, EC 2.6.1.1, 2.6.1.9). Catalysed by aspartate aminotransferase: K0B96_08240; histidinol-phosphate aminotransferase: hisC.
- 3-(4-Hydroxyphenyl)pyruvate <=> Homogentisate. 3-(4-Hydroxyphenyl)pyruvate + Oxygen <=> Homogentisate + CO2 (R02521, EC 1.13.11.27). Catalysed by 4-hydroxyphenylpyruvate dioxygenase: hppD (K0B96_15940).
- Homogentisate <=> 4-Maleylacetoacetate. Homogentisate + Oxygen <=> 4-Maleylacetoacetate (R02519, EC 1.13.11.5). Catalysed by homogentisate 1,2-dioxygenase: K0B96_15935.
- 3-Oxopropanoate <=> Acetyl-CoA. 3-Oxopropanoate + CoA + NAD+ <=> Acetyl-CoA + CO2 + NADH + H+ (R00705, EC 1.2.1.18, 1.2.1.27). Catalysed by malonate-semialdehyde dehydrogenase (acetylating) / methylmalonate-semialdehyde dehydrogenase: K0B96_12535.
- 3-Oxopropanoate <=> Acetyl-CoA. 3-Oxopropanoate + CoA + NADP+ <=> Acetyl-CoA + CO2 + NADPH + H+ (R00706, EC 1.2.1.18). Catalysed by malonate-semialdehyde dehydrogenase (acetylating) / methylmalonate-semialdehyde dehydrogenase: K0B96_12535.
- O-Phospho-L-homoserine <=> L-Threonine. O-Phospho-L-homoserine + H2O <=> L-Threonine + Orthophosphate (R01466, EC 4.2.3.1). Catalysed by threonine synthase: thrC (K0B96_08045).
- 3-Dehydrosphinganine <=> Sphinganine. Sphinganine + NADP+ <=> 3-Dehydrosphinganine + NADPH + H+ (R02978, EC 1.1.1.102). Catalysed by 3-dehydrosphinganine reductase: fabG (K0B96_16200).
- L-Ribulose 5-phosphate <=> D-Xylulose 5-phosphate (R05850, EC 5.1.3.4). Catalysed by L-ribulose-5-phosphate 4-epimerase: araD (K0B96_01770).
- D-Galacturonate <=> D-Tagaturonate (R01983, EC 5.3.1.12). Catalysed by glucuronate isomerase: uxaC.
- Acetoacetate <=> (R)-3-Hydroxybutanoate. (R)-3-Hydroxybutanoate + NAD+ <=> Acetoacetate + NADH + H+ (R01361, EC 1.1.1.30). Catalysed by 3-hydroxybutyrate dehydrogenase: K0B96_03220.
- (Z)-3-Ureidoacrylate peracid <=> (Z)-3-Peroxyaminoacrylate. (Z)-3-Ureidoacrylate peracid + H2O <=> (Z)-3-Peroxyaminoacrylate + Carbamate (R09947, EC 3.5.1.110). Catalysed by ureidoacrylate peracid hydrolase: K0B96_12645.
- L-Serine <=> Pyruvate. L-Serine <=> Pyruvate + Ammonia (R00220, EC 4.3.1.19). Catalysed by threonine dehydratase: K0B96_00570, K0B96_11815, ilvA.
- 3-Aminopropanal <=> beta-Alanine. 3-Aminopropanal + NAD+ + H2O <=> beta-Alanine + NADH + H+ (R00904, EC 1.2.1.3). Catalysed by aldehyde dehydrogenase (NAD+): K0B96_02660.
- CDP-3,6-dideoxy-D-glucose <=> CDP-3,6-dideoxy-D-mannose (R04266, EC 5.1.3.10). Catalysed by CDP-paratose 2-epimerase: K0B96_03860, K0B96_04545.
- 1D-myo-Inositol 3-phosphate <=> myo-Inositol. 1D-myo-Inositol 3-phosphate + H2O <=> myo-Inositol + Orthophosphate (R01187, EC 3.1.3.25). Catalysed by myo-inositol-1(or 4)-monophosphatase: K0B96_08300.
- L-Arginine <=> Agmatine. L-Arginine <=> Agmatine + CO2 (R00566, EC 4.1.1.19). Catalysed by arginine decarboxylase: speA (K0B96_07405).
- N4-Acetylaminobutanal <=> 4-Acetamidobutanoate. N4-Acetylaminobutanal + NAD+ + H2O <=> 4-Acetamidobutanoate + NADH + H+ (R05050, EC 1.2.1.3). Catalysed by aldehyde dehydrogenase (NAD+): K0B96_02660.
- Sulfate <=> Adenylyl sulfate. ATP + Sulfate <=> Diphosphate + Adenylyl sulfate (R00529, EC 2.7.7.4). Catalysed by sulfate adenylyltransferase subunit 1: K0B96_12045; sulfate adenylyltransferase subunit 2: cysD (K0B96_12040).
- 3'-Phosphoadenylyl sulfate <=> Sulfite. Thioredoxin + 3'-Phosphoadenylyl sulfate <=> Thioredoxin disulfide + Sulfite + Adenosine 3',5'-bisphosphate (R02021, EC 1.8.4.8). Catalysed by phosphoadenosine phosphosulfate reductase: K0B96_12035.
- Sulfite <=> Hydrogen sulfide. Hydrogen sulfide + 3 NADP+ + 3 H2O <=> Sulfite + 3 NADPH + 3 H+ (R00858, EC 1.8.1.2). Catalysed by sulfite reductase (NADPH) hemoprotein beta-component: K0B96_12025.
- cis,cis-Muconate <=> (S)-5-Oxo-2,5-dihydrofuran-2-acetate (R06989, EC 5.5.1.1). Catalysed by muconate cycloisomerase: K0B96_00550.
- 1-Acyl-sn-glycerol 3-phosphate <=> Phosphatidate. Phosphatidate + CoA <=> 1-Acyl-sn-glycerol 3-phosphate + Acyl-CoA (R02241, EC 2.3.1.51). Catalysed by 1-acyl-sn-glycerol-3-phosphate acyltransferase: K0B96_12850.
- (S)-1-Pyrroline-5-carboxylate <=> L-Proline. L-Proline + NAD+ <=> (S)-1-Pyrroline-5-carboxylate + NADH + H+ (R01248, EC 1.5.1.2). Catalysed by pyrroline-5-carboxylate reductase: proC.
- Chorismate <=> Prephenate (R01715, EC 5.4.99.5). Catalysed by chorismate mutase / prephenate dehydratase: pheA (K0B96_08785).
- Prephenate <=> Phenylpyruvate. Prephenate <=> Phenylpyruvate + H2O + CO2 (R01373, EC 4.2.1.51). Catalysed by chorismate mutase / prephenate dehydratase: pheA.
- Phenylpyruvate <=> L-Phenylalanine. L-Phenylalanine + 2-Oxoglutarate <=> Phenylpyruvate + L-Glutamate (R00694, EC 2.6.1.1, 2.6.1.9). Catalysed by aspartate aminotransferase: K0B96_08240; histidinol-phosphate aminotransferase: hisC.
- 4-Aminobutanoate <=> Succinate semialdehyde. 4-Aminobutanoate + 2-Oxoglutarate <=> Succinate semialdehyde + L-Glutamate (R01648, EC 2.6.1.19). Catalysed by 4-aminobutyrate aminotransferase: K0B96_14685.
- alpha-D-Glucose 6-phosphate <=> D-Glucose 1-phosphate. D-Glucose 1-phosphate <=> alpha-D-Glucose 6-phosphate (R00959, EC 5.4.2.2). Catalysed by phosphoglucomutase: pgm, K0B96_09520.
- L-Arogenate <=> L-Phenylalanine. L-Arogenate <=> L-Phenylalanine + H2O + CO2 (R00691, EC 4.2.1.51). Catalysed by chorismate mutase / prephenate dehydratase: pheA.
- UDP-glucuronate <=> UDP-D-xylose. UDP-glucuronate <=> UDP-D-xylose + CO2 (R01384, EC 4.1.1.35). Catalysed by UDP-glucuronate decarboxylase: K0B96_11730.
- Hexadecanoic acid <=> Palmitoyl-CoA. ATP + Hexadecanoic acid + CoA <=> AMP + Palmitoyl-CoA + Diphosphate (R01280, EC 6.2.1.3). Catalysed by long-chain-fatty-acid---CoA ligase: K0B96_03020.
- Ubiquinone + NADH + H+ => Ubiquinol + NAD+. Ubiquinone + NADH + H+ + 4 H+ <=> Ubiquinol + NAD+ + 4 H+ (R11945, EC 7.1.1.2). Catalysed by NADH-quinone oxidoreductase subunit A: ndhC (K0B96_09090); NADH-quinone oxidoreductase subunit B: nuoB (K0B96_13460); NADH-quinone oxidoreductase subunit C: K0B96_13455; NADH-quinone oxidoreductase subunit D: nuoD (K0B96_13450); NADH-quinone oxidoreductase subunit E: nuoE (K0B96_13445); NADH-quinone oxidoreductase subunit F: nuoF (K0B96_13440); NADH-quinone oxidoreductase subunit G: K0B96_13435; NADH-quinone oxidoreductase subunit H: K0B96_13430; NADH-quinone oxidoreductase subunit I: K0B96_13425; NADH-quinone oxidoreductase subunit J: K0B96_13420; NADH-quinone oxidoreductase subunit K: nuoK (K0B96_13415); NADH-quinone oxidoreductase subunit M: K0B96_13405; NADH-quinone oxidoreductase subunit N: K0B96_13400; NAD(P)H-quinone oxidoreductase subunit 5: K0B96_13410.
- D-Ribose 5-phosphate <=> 5-Phospho-alpha-D-ribose 1-diphosphate. ATP + D-Ribose 5-phosphate <=> AMP + 5-Phospho-alpha-D-ribose 1-diphosphate (R01049, EC 2.7.6.1). Catalysed by ribose-phosphate pyrophosphokinase: K0B96_13720.
- 2-Oxoadipate <=> Glutaryl-CoA. 2-Oxoadipate + CoA + NAD+ <=> Glutaryl-CoA + CO2 + NADH + H+ (R01933, EC 1.2.1.-). Catalysed by dihydrolipoyl dehydrogenase: lpdA; 2-oxoglutarate dehydrogenase E2 component (dihydrolipoamide succinyltransferase): odhB.
- Malonyl-[acyl-carrier protein] + Hexadecanoyl-[acp] <=> 3-Oxostearoyl-[acp]. Hexadecanoyl-[acp] + Malonyl-[acyl-carrier protein] <=> 3-Oxostearoyl-[acp] + Acyl-carrier protein + CO2 (R07762, EC 2.3.1.179, 2.3.1.41). Catalysed by 3-oxoacyl-[acyl-carrier-protein] synthase I: K0B96_03060, K0B96_03075, K0B96_04820; 3-oxoacyl-[acyl-carrier-protein] synthase II: fabF, K0B96_08435, K0B96_11070.
- 3-Oxostearoyl-[acp] <=> (3R)-3-Hydroxyoctadecanoyl-[acyl-carrier protein]. 3-Oxostearoyl-[acp] + NADPH + H+ <=> (3R)-3-Hydroxyoctadecanoyl-[acyl-carrier protein] + NADP+ (R07763, EC 1.1.1.100). Catalysed by 3-oxoacyl-[acyl-carrier protein] reductase: fabG, K0B96_07580.
- (3R)-3-Hydroxyoctadecanoyl-[acyl-carrier protein] <=> (2E)-Octadecenoyl-[acp]. (3R)-3-Hydroxyoctadecanoyl-[acyl-carrier protein] <=> (2E)-Octadecenoyl-[acp] + H2O (R07764, EC 2.3.1.-, 4.2.1.-). Catalysed by 3-hydroxyacyl-[acyl-carrier-protein] dehydratase: K0B96_04815, K0B96_08410.
- (2E)-Octadecenoyl-[acp] <=> Octadecanoyl-[acyl-carrier protein]. (2E)-Octadecenoyl-[acp] + NADH + H+ <=> Octadecanoyl-[acyl-carrier protein] + NAD+ (R07765, EC 1.3.1.9). Catalysed by enoyl-[acyl-carrier protein] reductase I: K0B96_08405.
- CoA <=> Acyl-carrier protein. CoA + Apo-[acyl-carrier protein] <=> Adenosine 3',5'-bisphosphate + Acyl-carrier protein (R01625, EC 2.7.8.7). Catalysed by holo-[acyl-carrier protein] synthase: acpS (K0B96_11795).
- Acetoacetyl-CoA <=> Acetoacetate. Succinyl-CoA + Acetoacetate <=> Succinate + Acetoacetyl-CoA (R00410, EC 2.8.3.5). Catalysed by 3-oxoacid CoA-transferase: K0B96_03215.
- (S)-3-Hydroxybutanoyl-CoA <=> (R)-3-Hydroxybutanoyl-CoA (R03276, EC 5.1.2.3). Catalysed by 3-hydroxyacyl-CoA dehydrogenase / enoyl-CoA hydratase / 3-hydroxybutyryl-CoA epimerase: K0B96_02910.
- Crotonoyl-CoA <=> Butanoyl-CoA. Butanoyl-CoA + NAD+ <=> Crotonoyl-CoA + NADH + H+ (R01171, EC 1.3.1.44). Catalysed by enoyl-[acyl-carrier protein] reductase / trans-2-enoyl-CoA reductase (NAD+): K0B96_10170.
- 3-Oxopropanoate <=> beta-Alanine. beta-Alanine + 2-Oxoglutarate <=> 3-Oxopropanoate + L-Glutamate (R00908, EC 2.6.1.19). Catalysed by 4-aminobutyrate aminotransferase: K0B96_14685.
- L-Glutamate <=> L-Glutamine. L-Glutamine + H2O <=> L-Glutamate + Ammonia (R00256, EC 6.3.5.5). Catalysed by carbamoyl-phosphate synthase large subunit: K0B96_09215, carB; carbamoyl-phosphate synthase small subunit: carA.
- 2-Oxoglutarate <=> L-Glutamate. 2 L-Glutamate + NADP+ <=> L-Glutamine + 2-Oxoglutarate + NADPH + H+ (R00114, EC 1.4.1.13). Catalysed by glutamate synthase (NADPH) large chain: gltB; glutamate synthase (NADPH) small chain: K0B96_16905.
- L-Glutamate <=> (S)-1-Pyrroline-5-carboxylate. (S)-1-Pyrroline-5-carboxylate + NAD+ + 2 H2O <=> L-Glutamate + NADH + H+ (R00707, EC 1.2.1.88). Catalysed by RHH-type transcriptional regulator, proline utilization regulon repressor / proline dehydrogenase / delta 1-pyrroline-5-carboxylate dehydrogenase: K0B96_02180.
- 2-Oxoglutarate <=> L-Glutamate. L-Glutamate + NAD+ + H2O <=> 2-Oxoglutarate + Ammonia + NADH + H+ (R00243, EC 1.4.1.3). Catalysed by glutamate dehydrogenase (NAD(P)+): K0B96_08680.
- (4R)-4-Hydroxy-2-oxoglutarate <=> L-erythro-4-Hydroxyglutamate. L-erythro-4-Hydroxyglutamate + 2-Oxoglutarate <=> (4R)-4-Hydroxy-2-oxoglutarate + L-Glutamate (R05052, EC 2.6.1.1). Catalysed by aspartate aminotransferase: K0B96_08240.
- L-erythro-4-Hydroxyglutamate <=> L-1-Pyrroline-3-hydroxy-5-carboxylate. L-1-Pyrroline-3-hydroxy-5-carboxylate + NAD+ + 2 H2O <=> L-erythro-4-Hydroxyglutamate + NADH + H+ (R04444, EC 1.2.1.88). Catalysed by RHH-type transcriptional regulator, proline utilization regulon repressor / proline dehydrogenase / delta 1-pyrroline-5-carboxylate dehydrogenase: K0B96_02180.
